Cardiolipin Biosynthesis CL(14:0/15:0/15:0/i-20:0) (SMP0199357)

Organism: Homo sapiens
Category: Metabolite Pathway / Metabolic

Summary
Cardiolipin (CL) is an important component of the inner mitochondrial membrane where it constitutes about 20% of the total lipid composition. It is essential for the optimal function of numerous enzymes that are involved in mitochondrial energy metabolism (Wikipedia). Cardiolipin biosynthesis occurs mainly in the mitochondria, but there also exists an alternative synthesis route for CDP-diacylglycerol that takes place in the endoplasmic reticulum. This second route may supplement this pathway. All membrane-localized enzymes are coloured dark green in the image. First, dihydroxyacetone phosphate (or glycerone phosphate) from glycolysis is used by the cytosolic enzyme glycerol-3-phosphate dehydrogenase [NAD(+)] to synthesize sn-glycerol 3-phosphate. Second, the mitochondrial outer membrane enzyme glycerol-3-phosphate acyltransferase esterifies an acyl-group to the sn-1 position of sn-glycerol 3-phosphate to form 1-acyl-sn-glycerol 3-phosphate (lysophosphatidic acid or LPA). Third, the enzyme 1-acyl-sn-glycerol-3-phosphate acyltransferase converts LPA into phosphatidic acid (PA or 1,2-diacyl-sn-glycerol 3-phosphate) by esterifying an acyl-group to the sn-2 position of the glycerol backbone. PA is then transferred to the inner mitochondrial membrane to continue cardiolipin synthesis. Fourth, magnesium-dependent phosphatidate cytidylyltransferase catalyzes the conversion of PA into CDP-diacylglycerol. Fifth, CDP-diacylglycerol--glycerol-3-phosphate 3-phosphatidyltransferase synthesizes phosphatidylglycerophosphate (PGP). Sixth, phosphatidylglycerophosphatase and protein-tyrosine phosphatase dephosphorylates PGP to form phosphatidylglycerol (PG). Last, cardiolipin synthase catalyzes the synthesis of cardiolipin by transferring a phosphatidyl group from a second CDP-diacylglycerol to PG. It requires a divalent metal cation cofactor.

Proteins
Glycerol-3-phosphate dehydrogenase [NAD(+)], cytoplasmic (GPD1, P21695); 1-Acyl-sn-glycerol-3-phosphate acyltransferase epsilon (AGPAT5, Q9NUQ2); Phosphatidate cytidylyltransferase 2 (CDS2, O95674); CDP-diacylglycerol--glycerol-3-phosphate 3-phosphatidyltransferase, mitochondrial (PGS1, Q32NB8); Phosphatidylglycerophosphatase and protein-tyrosine phosphatase 1 (PTPMT1, Q8WUK0); Cardiolipin synthase (CRLS1, Q9UJA2); Glycerol-3-phosphate acyltransferase

Genes in the diagram
GPAM

Metabolites
CDP-DG(14:0/15:0); Coenzyme A; Cytidine monophosphate; Cytidine triphosphate; Dihydroxyacetone phosphate; Glycerol 3-phosphate; Hydrogen Ion; LysoPA(14:0/0:0); NAD; NADH; PA(14:0/15:0); Pentadecanoyl-CoA; PG(16:0/16:0); PGP(14:0/15:0); Phosphate; Pyrophosphate; Tetradecanoyl-CoA ; Water

Reactions among these elements
1. Dihydroxyacetone phosphate + NADH => Glycerol 3-phosphate + NAD; enzyme: Glycerol-3-phosphate dehydrogenase [NAD(+)], cytoplasmic (GPD1)
2. CDP-DG(14:0/15:0) + Glycerol 3-phosphate => PGP(14:0/15:0) + Cytidine monophosphate; enzyme: CDP-diacylglycerol--glycerol-3-phosphate 3-phosphatidyltransferase, mitochondrial
3. Tetradecanoyl-CoA  + Glycerol 3-phosphate => Coenzyme A + LysoPA(14:0/0:0); enzyme: Glycerol-3-phosphate acyltransferase (GPAM), glycerol-3-phosphate acyltransferase
4. LysoPA(14:0/0:0) + Pentadecanoyl-CoA => Coenzyme A + PA(14:0/15:0); enzyme: 1-Acyl-sn-glycerol-3-phosphate acyltransferase epsilon

References
PMID 16678169, PMID 21173190, PMID 22409430, PMID 18238778, PMID 24549054, PMID 7772607, PMID 14702039, PMID 17974005